Purine synthesis in Klebsiella pneumoniae subsp pneumoniae KPNIH10
Subsystem of AGORA2 Klebsiella pneumoniae subsp pneumoniae KPNIH10, a genome-scale metabolic model of Klebsiella pneumoniae subsp pneumoniae KPNIH10, version 2.01. It holds 13 reactions and 14 genes.
Reactions are grouped by the subsystem they have in other AGORA2 strains.

1. adenylsuccinate lyase, EC 4.3.2.2
   N6-(1,2-Dicarboxyethyl)-AMP <=> AMP + Fumarate  (cytoplasm)
   Genes: WP_004150804.1 or KPNIH10_RS10390 or WP_004150804.1 or KPNIH10_RS10390

2. adenylosuccinate lyase, EC 4.3.2.2
   (S)-2-[5-Amino-1-(5-phospho-D-ribosyl)imidazole-4-carboxamido]succinate <=> 5-Amino-1-(5-Phospho-D-ribosyl)imidazole-4-carboxamide + Fumarate  (cytoplasm)
   Genes: KPNIH10_RS10390 or WP_004150804.1 or WP_004150804.1 or KPNIH10_RS10390

3. Phosphoribosylaminoimidazolecarboxamide Formyltransferase, EC 2.1.2.3
   10-Formyltetrahydrofolate + 5-Amino-1-(5-Phospho-D-ribosyl)imidazole-4-carboxamide <=> 5-Formamido-1-(5-phospho-D-ribosyl)imidazole-4-carboxamide + 5,6,7,8-Tetrahydrofolate  (cytoplasm)
   Genes: 1094170.3.4767_12.peg

4. IMP Cyclohydrolase, EC 2.1.2.3, 3.5.4.10
   Water + IMP <=> 5-Formamido-1-(5-phospho-D-ribosyl)imidazole-4-carboxamide  (cytoplasm)
   Genes: 1094170.3.4767_12.peg

5. Glutamine Phosphoribosyldiphosphate Amidotransferase, EC 2.4.2.14
   L-glutamine + Water + 5-Phospho-alpha-D-ribose 1-diphosphate => L-glutamate + Diphosphate + 5-Phospho-beta-D-ribosylamine  (cytoplasm)
   Genes: 1094170.3.131.peg

6. phosphoribosylglycinamide synthetase, EC 6.3.4.13
   ATP + Glycine + 5-Phospho-beta-D-ribosylamine => ADP + N1-(5-Phospho-D-ribosyl)glycinamide + proton + hydrogenphosphate  (cytoplasm)
   Genes: 1094170.3.4768.peg

7. phosphoribosylglycinamide formyltransferase, irreversible, EC 2.1.2.2
   10-Formyltetrahydrofolate + N1-(5-Phospho-D-ribosyl)glycinamide => N2-Formyl-N1-(5-phospho-D-ribosyl)glycinamide + proton + 5,6,7,8-Tetrahydrofolate  (cytoplasm)
   Genes: 1094170.3.10_3.peg or 1094170.3.2161_4.peg

8. Phosphoribosylformylglycinamidine Synthase, EC 6.3.5.3
   ATP + N2-Formyl-N1-(5-phospho-D-ribosyl)glycinamide + L-glutamine + Water => ADP + 2-(Formamido)-N1-(5-phospho-D-ribosyl)acetamidine + L-glutamate + proton + hydrogenphosphate  (cytoplasm)
   Genes: 1094170.3.4273_5_6.peg or 1094170.3.4273_5_6.peg

9. phosphoribosylaminoimidazole synthase, EC 6.3.3.1
   ATP + 2-(Formamido)-N1-(5-phospho-D-ribosyl)acetamidine => ADP + 5-amino-1-(5-phospho-D-ribosyl)imidazole + 2 proton + hydrogenphosphate  (cytoplasm)
   Genes: 1094170.3.11_8.peg

10. Phosphoribosylaminoimidazole carboxylase, EC 4.1.1.21
   5-amino-1-(5-phospho-D-ribosyl)imidazole + ATP + Bicarbonate => 5-amino-1-(5-phospho-D-ribosyl)imidazole-4-carboxylate + ADP + proton + hydrogenphosphate  (cytoplasm)
   Genes: 1094170.3.399_15.peg

11. phosphoribosylaminoimidazolesuccinocarboxamide synthase, EC 6.3.2.6
   5-amino-1-(5-phospho-D-ribosyl)imidazole-4-carboxylate + L-aspartate + ATP => (S)-2-[5-Amino-1-(5-phospho-D-ribosyl)imidazole-4-carboxamido]succinate + ADP + proton + hydrogenphosphate  (cytoplasm)
   Genes: 1094170.3.26_10.peg

12. GAR transformylase-T, EC 2.1.2.-
   ATP + Formate + N1-(5-Phospho-D-ribosyl)glycinamide => ADP + N2-Formyl-N1-(5-phospho-D-ribosyl)glycinamide + proton + hydrogenphosphate  (cytoplasm)
   Genes: WP_004151450.1 or KPNIH10_RS17150

13. Insosine Kinase, EC 2.7.1.73
   ATP + Inosine => ADP + proton + IMP  (cytoplasm)
   Genes: KPNIH10_RS06275